Nitrogen cycle - Acinetobacter pittii
KEGG pathway acc01310
Organism: Acinetobacter pittii (Prokaryotes > Bacteria > other Gammaproteobacteria > Acinetobacter)
Derived from the reference map by orthology, which does not show that the pathway is active here.
Class: Pathway map

Assimilatory nitrate reduction, nitrate => ammonia (module M00531, partly present)
1) Nitrate => Nitrite. Nitrite + Acceptor + H2O <=> Nitrate + Reduced acceptor (R00798, EC 1.7.99.-). Catalysed by assimilatory nitrate reductase catalytic subunit: nasA (BDGL_001491).
2) Nitrite => Ammonia. Ammonia + 3 NAD+ + 2 H2O <=> Nitrite + 3 NADH + 3 H+ (R00787, EC 1.7.1.15, 1.7.1.4). Catalysed by nitrite reductase (NADH) large subunit: nasB (BDGL_001493); nitrite reductase [NAD(P)H] large subunit: nasD (BDGL_001492). Alternatively: Ammonia + 3 NADP+ + 2 H2O <=> Nitrite + 3 NADPH + 3 H+ (R00789, EC 1.7.1.4). Catalysed by nitrite reductase [NAD(P)H] large subunit: nasD.
